One subsystem of CG (cumbof/muODE), a genome-scale metabolic model of an organism or community that the file does not name: 10 reactions and 9 genes.

1. hydrogen-carbonate:L-glutamine amido-ligase (ADP-forming, carbamate-phosphorylating), EC 6.3.5.5
   H2O + 2 ATP + L-Glutamine + H2CO3 -> Phosphate + 2 H+ + 2 ADP + L-Glutamate + Carbamoylphosphate  (cytosol)
   Genes: CP102272_1_4294 and CP102272_1_4295

2. Acetyl-CoA:L-glutamate N-acetyltransferase, EC 2.3.1.1
   L-Glutamate + Acetyl-CoA -> H+ + CoA + N-Acetyl-L-glutamate  (cytosol)
   Genes: CP102272_1_1556 or CP102272_1_1568

3. ATP:N-acetyl-L-glutamate 5-phosphotransferase, EC 2.7.2.8
   ATP + N-Acetyl-L-glutamate <-> ADP + n-acetylglutamyl-phosphate  (cytosol)
   Genes: CP102272_1_1569

4. N-acetyl-L-glutamate-5-semialdehyde:NADP+ 5-oxidoreductase (phosphrylating), EC 1.2.1.38
   Phosphate + NADP + 2-Acetamido-5-oxopentanoate <-> H+ + NADPH + n-acetylglutamyl-phosphate  (cytosol)
   Genes: CP102272_1_1566

5. N2-Acetyl-L-ornithine:2-oxoglutarate aminotransferase, EC 2.6.1.11
   2-Oxoglutarate + N-Acetylornithine <-> L-Glutamate + 2-Acetamido-5-oxopentanoate  (cytosol)
   Genes: CP102272_1_1570

6. N2-Acetyl-L-ornithine amidohydrolase, EC 3.5.1.16
   H2O + N-Acetylornithine <-> Acetate + Ornithine  (cytosol)
   Genes: CP102272_1_877

7. N-acetyl-L-citrulline amidohydrolase, EC 3.5.1.16
   H2O + N-Acetyl-L-citrulline <-> Acetate + Citrulline  (cytosol)
   Genes: CP102272_1_877

8. L-Citrulline:L-aspartate ligase (AMP-forming), EC 6.3.4.5
   ATP + L-Aspartate + Citrulline -> PPi + 2 H+ + AMP + L-Argininosuccinate  (cytosol)
   Genes: CP102272_1_1565

9. 2-(Nomega-L-arginino)succinate arginine-lyase (fumarate-forming), EC 4.3.2.1
   L-Argininosuccinate <-> Fumarate + L-Arginine  (cytosol)
   Genes: CP102272_1_1556

10. rxn07456, EC 6.3.5.5
   NH3 + 2 ATP + H2CO3 -> Phosphate + 2 H+ + 2 ADP + Carbamoylphosphate  (cytosol)
   Genes: CP102272_1_4294 and CP102272_1_4295

Subsystem: L-arginine biosynthesis III (via N-acetyl-L-citrulline)